One subsystem of AGORA2 Lactobacillus curvatus ERR2221163, a genome-scale metabolic model of Lactobacillus curvatus ERR2221163, version 2.01: 47 reactions and 22 genes.
Reactions are grouped by the subsystem they have in other AGORA2 strains.

1. CDP-glycerol polyglycerophosphate glycerophosphotransferase
   N-Acetyl-beta-D-mannosaminyl-1,4-N-acetyl-D- glucosaminyldiphosphoundecaprenol + 45 CDPglycerol <=> 45 CMP + 45 H+ + Prenol-45n teichoic acid  (cytoplasm)
   MetaNetX MNXR28650

2. D-alanine-polyphosphoribitol ligase
   45 D-alanine + 45 ATP + Prenol-45n teichoic acid => 45 AMP + 45 H2O + 45 Diphosphate + Prenol-45n teichoic acid-alanine substituted  (cytoplasm)
   Genes: ERR2221163.contigs.RAST.CDS.1572 and ERR2221163.contigs.RAST.CDS.1575 and ERR2221163.contigs.RAST.CDS.1573 and ERR2221163.contigs.RAST.CDS.1574
   MetaNetX MNXR28649

3. Teichoic acid D-alanine substituted export
   Peptidoglycan polymer (n-1 subunits) + Prenol-45n teichoic acid-alanine substituted <=> glycerol teichoic acid (n=45), linked, D-ala substituted + Undecaprenyl phosphate  (cytoplasm)
   MetaNetX MNXR28654

4. UDP-N-acetylglucosamine:undecaprenylphosphate N-acetylglucosamine -1-phosphate transferase, EC 2.7.8.33
   UDP-N-acetyl-alpha-D-glucosamine(2-) + Undecaprenyl phosphate => UMP + Undecaprenyl diphospho N-acetyl-glucosamine  (cytoplasm)
   Genes: ERR2221163.contigs.RAST.CDS.390
   MetaNetX MNXR81467

5. Minor teichoic acid synthesis (n=30)
   H2O + 30 UDP-N-acetyl-D-galactosamine(2-) + 30 UDPglucose <=> minor teichoic acid (acetylgalactosamine glucose phosphate, n=30) + 30 UDP + 30 UMP  (cytoplasm)
   MetaNetX MNXR84311

6. phospho-N-acetylmuramoyl-pentapeptide-transferase (gamma-glutamate), EC 2.7.8.13
   UDP-N-acetylmuramoyl-L-alanyl-gamma-D-glutamyl-L-lysyl-D-alanyl-D-alanine + Undecaprenyl phosphate => Undecaprenyl-diphospho-N-acetylmuramoyl-L-alanyl-gamma-D-glutamyl-L-lysyl-D-alanyl-D-alanine + UMP  (cytoplasm)
   Genes: ERR2221163.contigs.RAST.CDS.348
   MetaNetX MNXR55822

7. UDP-N-acetylglucosamine-N-acetylmuramyl-(pentapeptide)pyrophosphoryl-undecaprenol N-acetylglucosamine transferase, EC 2.4.1.227
   Undecaprenyl-diphospho-N-acetylmuramoyl-L-alanyl-gamma-D-glutamyl-L-lysyl-D-alanyl-D-alanine + UDP-N-acetyl-alpha-D-glucosamine(2-) => H+ + Undecaprenyl-diphospho-N-acetylmuramoyl-(N-acetylglucosamine)-L-alanyl-gamma-D-glutamyl-L-lysyl-D-alanyl-D-alanine + UDP  (cytoplasm)
   Genes: ERR2221163.contigs.RAST.CDS.350
   MetaNetX MNXR55984

8. glutamine synthetase (uaaGgla), EC 6.3.1.2
   ATP + Ammonium + Undecaprenyl-diphospho-N-acetylmuramoyl-(N-acetylglucosamine)-L-alanyl-gamma-D-glutamyl-L-lysyl-D-alanyl-D-alanine => ADP + H+ + phosphate + Undecaprenyl-diphospho-N-acetylmuramoyl-(N-acetylglucosamine)-L-alanyl-D-isoglutaminyl-L-lysyl-D-alanyl-D-alanine  (cytoplasm)
   Genes: ERR2221163.contigs.RAST.CDS.1842
   MetaNetX MNXR83020

9. phospho-N-acetylmuramoyl-pentapeptide-transferase (meso-2,6-diaminopimelate), EC 2.7.8.13
   Undecaprenyl phosphate + UDP-N-acetylmuramoyl-L-alanyl-D-glutamyl-meso-2,6-diaminopimeloyl-D-alanyl-D-alanine => Undecaprenyl-diphospho-N-acetylmuramoyl-L-alanyl-D-glutamyl-meso-2,6-diaminopimeloyl-D-alanyl-D-alanine + UMP  (cytoplasm)
   Genes: ERR2221163.contigs.RAST.CDS.348
   MetaNetX MNXR4101

10. UDP-N-acetylglucosamine-N-acetylmuramyl-(pentapeptide)pyrophosphoryl-undecaprenol N-acetylglucosamine transferase, EC 2.4.1.227
   UDP-N-acetyl-alpha-D-glucosamine(2-) + Undecaprenyl-diphospho-N-acetylmuramoyl-L-alanyl-D-glutamyl-meso-2,6-diaminopimeloyl-D-alanyl-D-alanine => H+ + Undecaprenyl-diphospho-N-acetylmuramoyl-(N-acetylglucosamine)-L-ala-D-glu-meso-2,6-diaminopimeloyl-D-ala-D-ala + UDP  (cytoplasm)
   Genes: ERR2221163.contigs.RAST.CDS.350
   MetaNetX MNXR55985

11. glutamine synthetase (uaagmda), EC 6.3.1.2
   ATP + Ammonium + Undecaprenyl-diphospho-N-acetylmuramoyl-(N-acetylglucosamine)-L-ala-D-glu-meso-2,6-diaminopimeloyl-D-ala-D-ala => ADP + H+ + phosphate + Undecaprenyl-diphospho-N-acetylmuramoyl-(N-acetylglucosamine)-L-alanyl-D-glutaminyl-meso-2,6-diaminopimeloyl-D-alanyl-D-alanine  (cytoplasm)
   Genes: ERR2221163.contigs.RAST.CDS.1842
   MetaNetX MNXR83021

12. Peptidoglycan subunit synthesis
   Peptidoglycan polymer (n-1 subunits) + H+ + Undecaprenyl-diphospho-N-acetylmuramoyl-(N-acetylglucosamine)-L-ala-D-glu-meso-2,6-diaminopimeloyl-D-ala-D-ala => Peptidoglycan polymer (n subunits) + CO2 + Undecaprenyl diphosphate  (cytoplasm)
   Genes: ERR2221163.contigs.RAST.CDS.950 or ERR2221163.contigs.RAST.CDS.1127 or ERR2221163.contigs.RAST.CDS.541
   MetaNetX MNXR67415

13. undecaprenyl-diphosphatase, EC 3.6.1.27
   H2O + Undecaprenyl diphosphate => H+ + phosphate + Undecaprenyl phosphate  (cytoplasm)
   Genes: ERR2221163.contigs.RAST.CDS.1044
   MetaNetX MNXR55989

14. Teichoic acid glucose substituted export
   Peptidoglycan polymer (n-1 subunits) + Prenol-45n teichoic acid-glucose substituted <=> glycerol teichoic acid (n=45), linked, glucose substituted + Undecaprenyl phosphate  (cytoplasm)
   MetaNetX MNXR28653

15. Teichoic acid unsubstituted export
   Peptidoglycan polymer (n-1 subunits) + Prenol-45n teichoic acid <=> glycerol teichoic acid (n=45), linked, unsubstituted + Undecaprenyl phosphate  (cytoplasm)
   MetaNetX MNXR28652

16. Polyglycerol-phosphate alpha-glucosyltransferase
   Prenol-45n teichoic acid + 45 UDPglucose <=> 45 H+ + Prenol-45n teichoic acid-glucose substituted + 45 UDP  (cytoplasm)
   MetaNetX MNXR80491

17. glucosamine-1-phosphate N-acetyltransferase, EC 2.3.1.157
   Acetyl-CoA + D-Glucosamine 1-phosphate => N-Acetyl-D-glucosamine 1-phosphate + CoA + H+  (cytoplasm)
   Genes: ERR2221163.contigs.RAST.CDS.626 and ERR2221163.contigs.RAST.CDS.626
   MetaNetX MNXR2417

18. glutamine synthetase (uaaAgld), EC 6.3.1.2
   ATP + Ammonium + Undecaprenyl-diphospho-N-acetylmuramoyl-(N-acetylglucosamine)-L-alanyl-D-glutamyl-L-lysyl-D-alanyl-D-alanine => ADP + H+ + phosphate + Undecaprenyl-diphospho-N-acetylmuramoyl-(N-acetylglucosamine)-L-alanyl-D-glutaminyl-L-lysyl-D-alanyl-D-alanine  (cytoplasm)
   Genes: ERR2221163.contigs.RAST.CDS.1842
   MetaNetX MNXR83019

19. Hexadecanoyl(palmitoyl)-glycerol-3-phosphate O-acyltransferase
   Glycerol 3-phosphate + fa6coa,Iso-C16:0 CoA Isohexadecanoyl-CoA <=> 1-hexadecanoyl-sn-glycerol 3-phosphate + CoA  (cytoplasm)
   Genes: ERR2221163.contigs.RAST.CDS.1302 and ERR2221163.contigs.RAST.CDS.1651
   MetaNetX MNXR80496

20. phosphoglucosamine mutase, EC 5.4.2.10
   D-Glucosamine 1-phosphate <=> D-Glucosamine 6-phosphate  (cytoplasm)
   Genes: ERR2221163.contigs.RAST.CDS.1410 or ERR2221163.contigs.RAST.CDS.1806
   MetaNetX MNXR4183

21. Stearoyl-glycerol-3-phosphate O-acyltransferase
   Glycerol 3-phosphate + Stearoyl-CoA (n-C18:0CoA) => 1-octadecanoyl-sn-glycerol 3-phosphate + CoA  (cytoplasm)
   Genes: ERR2221163.contigs.RAST.CDS.1651 and ERR2221163.contigs.RAST.CDS.1302
   MetaNetX MNXR92341

22. Tetradecanoyl-CoA(myristoyl)-glycerol-3-phosphate O-acyltransferase
   Glycerol 3-phosphate + Tetradecanoyl-CoA (n-C14:0CoA) <=> 1-tetradecanoyl-sn-glycerol 3-phosphate + CoA  (cytoplasm)
   Genes: ERR2221163.contigs.RAST.CDS.1651 and ERR2221163.contigs.RAST.CDS.1302
   MetaNetX MNXR28660

23. DTDP-4-Dehydrorhamnose 3, 5-Epimerase, EC 5.1.3.13
   dTDP-4-dehydro-6-deoxy-alpha-D-glucose(2-) => dTDP-4-dehydro-6-deoxy-L-mannose(2-)  (cytoplasm)
   Genes: ERR2221163.contigs.RAST.CDS.584
   MetaNetX MNXR74752

24. Myristoyl-lipoteichoic acid synthesis n=24 unlinked D-alanine substituted
   24 D-alanine + 24 ATP + Myristoyllipoteichoic acid (n=24), linked, unsubstituted => 24 AMP + 24 H2O + Myristoyllipoteichoic acid (n=24), linked, D-alanine substituted + 24 Diphosphate  (cytoplasm)
   Genes: ERR2221163.contigs.RAST.CDS.1575
   MetaNetX MNXR94336

25. Palmitoyl-lipoteichoic acid synthesis n=24 unlinked D-alanine substituted
   24 D-alanine + 24 ATP + Palmitoyllipoteichoic acid (n=24), linked, unsubstituted => 24 AMP + 24 H2O + Palmitoyllipoteichoic acid (n=24), linked, D-alanine substituted + 24 Diphosphate  (cytoplasm)
   Genes: ERR2221163.contigs.RAST.CDS.1575
   MetaNetX MNXR28773

26. Stearoyl-lipoteichoic acid synthesis n=24 unlinked D-alanine substituted
   24 D-alanine + 24 ATP + Stearoyllipoteichoic acid (n=24), linked, unsubstituted => 24 AMP + 24 H2O + 24 Diphosphate + Stearoyllipoteichoic acid (n=24), linked, D-alanine substituted  (cytoplasm)
   Genes: ERR2221163.contigs.RAST.CDS.1575
   MetaNetX MNXR28775

27. Anteisopentadecanoyl-lipoteichoic acid synthesis n=24 unlinked D-alanine substituted
   Anteisopentadecanoyllipoteichoic acid (n=24), linked, unsubstituted + 24 D-alanine + 24 ATP => Anteisopentadecanoyllipoteichoic acid (n=24), linked, D-alanine substituted + 24 AMP + 24 H2O + 24 Diphosphate  (cytoplasm)
   Genes: ERR2221163.contigs.RAST.CDS.1575
   MetaNetX MNXR80543

28. Anteisoheptadecanoyl-lipoteichoic acid synthesis n=24 unlinked D-alanine substituted
   Anteisoheptadecanoyllipoteichoic acid (n=24), linked, unsubstituted + 24 D-alanine + 24 ATP => Anteisoheptadecanoyllipoteichoic acid (n=24), linked, D-alanine substituted + 24 AMP + 24 H2O + 24 Diphosphate  (cytoplasm)
   Genes: ERR2221163.contigs.RAST.CDS.1575
   MetaNetX MNXR28777

29. Isotetradecanoyl-lipoteichoic acid synthesis n=24 unlinked D-alanine substituted
   24 D-alanine + 24 ATP + Isotetradecanoyllipoteichoic acid (n=24), linked, unsubstituted => 24 AMP + 24 H2O + Isotetradecanoyllipoteichoic acid (n=24), linked, D-alanine substituted + 24 Diphosphate  (cytoplasm)
   Genes: ERR2221163.contigs.RAST.CDS.1575
   MetaNetX MNXR28778

30. Isopentadecanoyl-lipoteichoic acid synthesis n=24 unlinked D-alanine substituted
   24 D-alanine + 24 ATP + Isopentadecanoyllipoteichoic acid (n=24), linked, unsubstituted => 24 AMP + 24 H2O + Isopentadecanoyllipoteichoic acid (n=24), linked, D-alanine substituted + 24 Diphosphate  (cytoplasm)
   Genes: ERR2221163.contigs.RAST.CDS.1575
   MetaNetX MNXR28779

31. Isohexadecanoyl-lipoteichoic acid synthesis n=24 unlinked D-alanine substituted
   24 D-alanine + 24 ATP + Isohexadecanoyllipoteichoic acid (n=24), linked, unsubstituted => 24 AMP + 24 H2O + Isohexadecanoyllipoteichoic acid (n=24), linked, D-alanine substituted + 24 Diphosphate  (cytoplasm)
   Genes: ERR2221163.contigs.RAST.CDS.1575
   MetaNetX MNXR28781

32. Isoheptadecanoyl-lipoteichoic acid synthesis n=24 unlinked D-alanine substituted
   24 D-alanine + 24 ATP + Isoheptadecanoyllipoteichoic acid (n=24), linked, unsubstituted => 24 AMP + 24 H2O + Isoheptadecanoyllipoteichoic acid (n=24), linked, D-alanine substituted + 24 Diphosphate  (cytoplasm)
   Genes: ERR2221163.contigs.RAST.CDS.1575
   MetaNetX MNXR28776

33. myristoyl-lipoteichoic acid synthesis (n=24), linked, N-acetylglucosamine substituted, EC 2.7.8.-
   Myristoyllipoteichoic acid (n=24), linked, unsubstituted + 24 UDP-N-acetyl-alpha-D-glucosamine(2-) <=> 24 H+ + Myristoyllipoteichoic acid (n=24), linked, N-acetyl-D-glucosamine + 24 UDP  (cytoplasm)
   Genes: ERR2221163.contigs.RAST.CDS.390
   MetaNetX MNXR67455

34. palmitoyl-lipoteichoic acid synthesis (n=24), linked, N-acetylglucosamine substituted, EC 2.7.8.-
   Palmitoyllipoteichoic acid (n=24), linked, unsubstituted + 24 UDP-N-acetyl-alpha-D-glucosamine(2-) <=> 24 H+ + Palmitoyllipoteichoic acid (n=24), linked, N-acetyl-D-glucosamine + 24 UDP  (cytoplasm)
   Genes: ERR2221163.contigs.RAST.CDS.390
   MetaNetX MNXR67454

35. stearoyl-lipoteichoic acid synthesis (n=24), linked, N-acetylglucosamine substituted, EC 2.7.8.-
   Stearoyllipoteichoic acid (n=24), linked, unsubstituted + 24 UDP-N-acetyl-alpha-D-glucosamine(2-) <=> 24 H+ + Stearoyllipoteichoic acid (n=24), linked, N-acetyl-D-glucosamine + 24 UDP  (cytoplasm)
   Genes: ERR2221163.contigs.RAST.CDS.390
   MetaNetX MNXR67456

36. anteisopentadecanoyl-lipoteichoic acid synthesis (n=24), linked, N-acetylglucosamine substituted, EC 2.7.8.-
   Anteisopentadecanoyllipoteichoic acid (n=24), linked, unsubstituted + 24 UDP-N-acetyl-alpha-D-glucosamine(2-) <=> Anteisopentadecanoyllipoteichoic acid (n=24), linked, N-acetyl-D-glucosamine + 24 H+ + 24 UDP  (cytoplasm)
   Genes: ERR2221163.contigs.RAST.CDS.390
   MetaNetX MNXR67461

37. anteisoheptadecanoyl-lipoteichoic acid synthesis (n=24), linked, N-acetylglucosamine substituted, EC 2.7.8.-
   Anteisoheptadecanoyllipoteichoic acid (n=24), linked, unsubstituted + 24 UDP-N-acetyl-alpha-D-glucosamine(2-) <=> Anteisoheptadecanoyllipoteichoic acid (n=24), linked, N-acetyl-D-glucosamine + 24 H+ + 24 UDP  (cytoplasm)
   Genes: ERR2221163.contigs.RAST.CDS.390
   MetaNetX MNXR67458

38. isotetradecanoyl-lipoteichoic acid synthesis (n=24), linked, N-acetylglucosamine substituted, EC 2.7.8.-
   Isotetradecanoyllipoteichoic acid (n=24), linked, unsubstituted + 24 UDP-N-acetyl-alpha-D-glucosamine(2-) <=> 24 H+ + Isotetradecanoyllipoteichoic acid (n=24), linked, N-acetyl-D-glucosamine + 24 UDP  (cytoplasm)
   Genes: ERR2221163.contigs.RAST.CDS.390
   MetaNetX MNXR67459

39. isopentadecanoyl-lipoteichoic acid synthesis (n=24), linked, N-acetylglucosamine substituted, EC 2.7.8.-
   Isopentadecanoyllipoteichoic acid (n=24), linked, unsubstituted + 24 UDP-N-acetyl-alpha-D-glucosamine(2-) <=> 24 H+ + Isopentadecanoyllipoteichoic acid (n=24), linked, N-acetyl-D-glucosamine + 24 UDP  (cytoplasm)
   Genes: ERR2221163.contigs.RAST.CDS.390
   MetaNetX MNXR67460

40. isohexadecanoyl-lipoteichoic acid synthesis (n=24), linked, N-acetylglucosamine substituted, EC 2.7.8.-
   Isohexadecanoyllipoteichoic acid (n=24), linked, unsubstituted + 24 UDP-N-acetyl-alpha-D-glucosamine(2-) <=> 24 H+ + Isohexadecanoyllipoteichoic acid (n=24), linked, N-acetyl-D-glucosamine + 24 UDP  (cytoplasm)
   Genes: ERR2221163.contigs.RAST.CDS.390
   MetaNetX MNXR67462

41. isoheptadecanoyl-lipoteichoic acid synthesis (n=24), linked, N-acetylglucosamine substituted, EC 2.7.8.-
   Isoheptadecanoyllipoteichoic acid (n=24), linked, unsubstituted + 24 UDP-N-acetyl-alpha-D-glucosamine(2-) <=> 24 H+ + Isoheptadecanoyllipoteichoic acid (n=24), linked, N-acetyl-D-glucosamine + 24 UDP  (cytoplasm)
   Genes: ERR2221163.contigs.RAST.CDS.390
   MetaNetX MNXR67457

42. UDP-N-acetylenolpyruvoylglucosamine reductase, EC 1.1.1.158
   H+ + NADPH + UDP-N-acetyl-3-O-(1-carboxyvinyl)-D-glucosamine => NADP+ + UDP-N-acetylmuramate  (cytoplasm)
   Genes: ERR2221163.contigs.RAST.CDS.1825
   MetaNetX MNXR55988

43. UDP-N-acetylmuramoyl-L-alanine synthetase, EC 6.3.2.8
   L-alanine + ATP + UDP-N-acetylmuramate => ADP + H+ + phosphate + UDP-N-acetylmuramoyl-L-alanine  (cytoplasm)
   Genes: ERR2221163.contigs.RAST.CDS.279
   MetaNetX MNXR55986

44. UDP-N-acetylmuramoyl-L-alanyl-D-glutamate synthetase, EC 6.3.2.9
   ATP + D-Glutamate + UDP-N-acetylmuramoyl-L-alanine => ADP + H+ + phosphate + UDP-N-acetylmuramoyl-L-alanyl-D-glutamate  (cytoplasm)
   Genes: ERR2221163.contigs.RAST.CDS.349
   MetaNetX MNXR5205

45. UDP-N-acetylmuramoyl-L-alanyl-D-glutamyl-meso-2,6-diaminopimelate synthetase, EC 6.3.2.13
   meso-2,6-Diaminoheptanedioate + ATP + UDP-N-acetylmuramoyl-L-alanyl-D-glutamate => ADP + H+ + phosphate + UDP-N-acetylmuramoyl-L-alanyl-D-gamma-glutamyl-meso-2,6-diaminopimelate  (cytoplasm)
   MetaNetX MNXR5186

46. UDP-N-acetylmuramoyl-L-alanyl-D-glutamyl-meso-2,6-diaminopimeloyl-D-alanyl-D-alanine synthetase, EC 6.3.2.15
   D-Alanyl-D-alanine + ATP + UDP-N-acetylmuramoyl-L-alanyl-D-gamma-glutamyl-meso-2,6-diaminopimelate => ADP + H+ + phosphate + UDP-N-acetylmuramoyl-L-alanyl-D-glutamyl-meso-2,6-diaminopimeloyl-D-alanyl-D-alanine  (cytoplasm)
   MetaNetX MNXR5251

47. Undecaprenyl diphosphate synthase, EC 2.5.1.31
   Farnesyl diphosphate + 8 Isopentenyl diphosphate => 8 Diphosphate + Undecaprenyl diphosphate  (cytoplasm)
   Genes: ERR2221163.contigs.RAST.CDS.756
   MetaNetX MNXR55990

Genes: ERR2221163.contigs.RAST.CDS.390, ERR2221163.contigs.RAST.CDS.1572, ERR2221163.contigs.RAST.CDS.1575, ERR2221163.contigs.RAST.CDS.1573, ERR2221163.contigs.RAST.CDS.1574, ERR2221163.contigs.RAST.CDS.626, ERR2221163.contigs.RAST.CDS.1842, ERR2221163.contigs.RAST.CDS.1302, ERR2221163.contigs.RAST.CDS.1651, ERR2221163.contigs.RAST.CDS.348, ERR2221163.contigs.RAST.CDS.950, ERR2221163.contigs.RAST.CDS.1127, ERR2221163.contigs.RAST.CDS.541, ERR2221163.contigs.RAST.CDS.1410, ERR2221163.contigs.RAST.CDS.1806, ERR2221163.contigs.RAST.CDS.584, ERR2221163.contigs.RAST.CDS.350, ERR2221163.contigs.RAST.CDS.349, ERR2221163.contigs.RAST.CDS.279, ERR2221163.contigs.RAST.CDS.1825, ERR2221163.contigs.RAST.CDS.1044, ERR2221163.contigs.RAST.CDS.756

Subsystem: Cell wall biosynthesis